One subsystem of CG (cumbof/muODE), a genome-scale metabolic model of an organism or community that the file does not name: 3 reactions and 6 genes.

reaction | equation | compartment | EC | gene rule | PMID
Acetyl-CoA:glycine C-acetyltransferase | Acetyl-CoA + Glycine <=> CoA + 2-Amino-acetoacetate | cytosol | 2.3.1.29 | CP102272_1_1950 | -
Acetyl-CoA:glycine C-acetyltransferase | Acetyl-CoA + Glycine <=> CoA + L-2-Amino-acetoacetate | cytosol | 2.3.1.29 | CP102272_1_1950 | -
L-Threonine:NAD+ oxidoreductase | NAD + L-Threonine => H+ + NADH + L-2-Amino-acetoacetate | cytosol | 1.1.1.103 | CP102272_1_1612 or CP102272_1_1655 or CP102272_1_1951 or CP102272_1_22 or CP102272_1_3946 | -

Subsystem: L-threonine degradation II